Pathway: Biosynthesis of cofactors - Streptococcus pyogenes STAB901 (serotype M44)
KEGG pathway spyo01240
Organism: Streptococcus pyogenes STAB901 (serotype M44) (Prokaryotes > Bacteria > Bacilli > Streptococcus)
Derived from the reference map by orthology, which does not show that the pathway is active here.
Class: Pathway map

C1-unit interconversion, prokaryotes (module M00140, complete in this genome)
1) Tetrahydrofolate => 5,10-Methylenetetrahydrofolate. 5,10-Methylenetetrahydrofolate + Glycine + H2O <=> Tetrahydrofolate + L-Serine (R00945, EC 2.1.2.1). Catalysed by glycine hydroxymethyltransferase: glyA (STAB901_04965).
2) 5,10-Methylenetetrahydrofolate <=> 5,10-Methenyltetrahydrofolate. 5,10-Methylenetetrahydrofolate + NADP+ <=> 5,10-Methenyltetrahydrofolate + NADPH (R01220, EC 1.5.1.5). Catalysed by methylenetetrahydrofolate dehydrogenase (NADP+) / methenyltetrahydrofolate cyclohydrolase: STAB901_06160.
3) 5,10-Methenyltetrahydrofolate <=> 10-Formyltetrahydrofolate. 5,10-Methenyltetrahydrofolate + H2O <=> 10-Formyltetrahydrofolate + H+ (R01655, EC 3.5.4.9). Catalysed by methylenetetrahydrofolate dehydrogenase (NADP+) / methenyltetrahydrofolate cyclohydrolase: STAB901_06160; methenyltetrahydrofolate cyclohydrolase: STAB901_08625.
4) 10-Formyltetrahydrofolate => Tetrahydrofolate. Tetrahydrofolate + Formate + ATP <=> ADP + Orthophosphate + 10-Formyltetrahydrofolate (R00943, EC 6.3.4.3). Catalysed by formate--tetrahydrofolate ligase: STAB901_08630.

De novo pyrimidine biosynthesis, glutamine (+ PRPP) => UMP (module M00051, partly present)
1) L-Glutamine => Carbamoyl phosphate. 2 ATP + L-Glutamine + HCO3- + H2O <=> 2 ADP + Orthophosphate + L-Glutamate + Carbamoyl phosphate (R00575, EC 6.3.5.5). Catalysed by carbamoyl-phosphate synthase small subunit: STAB901_03480.
2) Carbamoyl phosphate => N-Carbamoyl-L-aspartate. Carbamoyl phosphate + L-Aspartate <=> Orthophosphate + N-Carbamoyl-L-aspartate (R01397, EC 2.1.3.2). Catalysed by aspartate carbamoyltransferase catalytic subunit: STAB901_03475.
3) N-Carbamoyl-L-aspartate => (S)-Dihydroorotate. (S)-Dihydroorotate + H2O <=> N-Carbamoyl-L-aspartate (R01993, EC 3.5.2.3). Catalysed by dihydroorotase: STAB901_03810.
4) (S)-Dihydroorotate => Orotate. (S)-Dihydroorotate + Fumarate <=> Orotate + Succinate (R01867, EC 1.3.98.1). Catalysed by dihydroorotate dehydrogenase (fumarate): STAB901_06095.
5) Orotate + 5-Phospho-alpha-D-ribose 1-diphosphate => Orotidine 5'-phosphate. Orotidine 5'-phosphate + Diphosphate <=> Orotate + 5-Phospho-alpha-D-ribose 1-diphosphate (R01870, EC 2.4.2.10). Catalysed by orotate phosphoribosyltransferase: STAB901_03785.
6) Orotidine 5'-phosphate => UMP. Orotidine 5'-phosphate <=> UMP + CO2 (R00965, EC 4.1.1.23). Catalysed by orotidine-5'-phosphate decarboxylase: STAB901_03780.

Pimeloyl-ACP biosynthesis, BioC-BioH pathway, malonyl-ACP => pimeloyl-ACP (module M00572, partly present)
1) Malonyl-[acyl-carrier protein] => Malonyl-[acp] methyl ester. Reaction R09543. No gene is listed for this step.
2) Malonyl-[acp] methyl ester => 3-Ketoglutaryl-[acp] methyl ester. Malonyl-[acp] methyl ester + Malonyl-[acyl-carrier protein] <=> 3-Ketoglutaryl-[acp] methyl ester + CO2 + Acyl-carrier protein (R10115, EC 2.3.1.179). Catalysed by 3-oxoacyl-[acyl-carrier-protein] synthase II: STAB901_07220.
3) 3-Ketoglutaryl-[acp] methyl ester => 3-Hydroxyglutaryl-[acp] methyl ester. 3-Ketoglutaryl-[acp] methyl ester + NADPH + H+ <=> 3-Hydroxyglutaryl-[acp] methyl ester + NADP+ (R10116, EC 1.1.1.100). Catalysed by 3-oxoacyl-[acyl-carrier protein] reductase: STAB901_07225.
4) 3-Hydroxyglutaryl-[acp] methyl ester => Enoylglutaryl-[acp] methyl ester. 3-Hydroxyglutaryl-[acp] methyl ester <=> Enoylglutaryl-[acp] methyl ester + H2O (R10117, EC 4.2.1.59). Catalysed by 3-hydroxyacyl-[acyl-carrier-protein] dehydratase: STAB901_07210.
5) Enoylglutaryl-[acp] methyl ester => Glutaryl-[acp] methyl ester. Reaction R10118. No gene is listed for this step.
6) Glutaryl-[acp] methyl ester => 3-Ketopimeloyl-[acp] methyl ester. Glutaryl-[acp] methyl ester + Malonyl-[acyl-carrier protein] <=> 3-Ketopimeloyl-[acp] methyl ester + CO2 + Acyl-carrier protein (R10119, EC 2.3.1.179). Catalysed by 3-oxoacyl-[acyl-carrier-protein] synthase II: STAB901_07220.
7) 3-Ketopimeloyl-[acp] methyl ester => 3-Hydroxypimeloyl-[acp] methyl ester. 3-Ketopimeloyl-[acp] methyl ester + NADPH + H+ <=> 3-Hydroxypimeloyl-[acp] methyl ester + NADP+ (R10120, EC 1.1.1.100). Catalysed by 3-oxoacyl-[acyl-carrier protein] reductase: STAB901_07225.
8) 3-Hydroxypimeloyl-[acp] methyl ester => Enoylpimeloyl-[acp] methyl ester. 3-Hydroxypimeloyl-[acp] methyl ester <=> Enoylpimeloyl-[acp] methyl ester + H2O (R10121, EC 4.2.1.59). Catalysed by 3-hydroxyacyl-[acyl-carrier-protein] dehydratase: STAB901_07210.
9) Enoylpimeloyl-[acp] methyl ester => Pimeloyl-[acyl-carrier protein] methyl ester. Reaction R10122. No gene is listed for this step.
10) Pimeloyl-[acyl-carrier protein] methyl ester => Pimeloyl-[acyl-carrier protein]. Reaction R09725. No gene is listed for this step.

Adenine ribonucleotide biosynthesis, IMP => ADP,ATP (module M00049, partly present)
1) IMP => N6-(1,2-Dicarboxyethyl)-AMP. GTP + IMP + L-Aspartate <=> GDP + Orthophosphate + N6-(1,2-Dicarboxyethyl)-AMP (R01135, EC 6.3.4.4). Catalysed by adenylosuccinate synthase: STAB901_00960.
2) N6-(1,2-Dicarboxyethyl)-AMP => AMP. N6-(1,2-Dicarboxyethyl)-AMP <=> Fumarate + AMP (R01083, EC 4.3.2.2). Catalysed by adenylosuccinate lyase: STAB901_00340.
3) AMP => ADP. ATP + AMP <=> 2 ADP (R00127, EC 2.7.4.3). Catalysed by adenylate kinase: STAB901_00505.
4) ADP => ATP. Reaction R00331. No gene is listed for this step.

Pyrimidine ribonucleotide biosynthesis, UMP => UDP/UTP,CDP/CTP (module M00052, partly present)
1) UMP <=> UDP. ATP + UMP <=> ADP + UDP (R00158, EC 2.7.4.22). Catalysed by uridylate kinase: pyrH (STAB901_02165).
2) UDP <=> UTP. Reaction R00156. No gene is listed for this step.
3) UTP => CTP. ATP + UTP + Ammonia <=> ADP + Orthophosphate + CTP (R00571, EC 6.3.4.2). Catalysed by CTP synthase: pyrG (STAB901_07805). Alternatively: ATP + UTP + L-Glutamine + H2O <=> ADP + Orthophosphate + CTP + L-Glutamate (R00573, EC 6.3.4.2). Catalysed by CTP synthase: pyrG.
4) CTP <=> CDP. Reaction R00570. No gene is listed for this step.

Further reactions
  5-Amino-6-(5'-phospho-D-ribitylamino)uracil => 5-Amino-6-(1-D-ribitylamino)uracil. 5-Amino-6-(5'-phospho-D-ribitylamino)uracil + H2O <=> 5-Amino-6-(1-D-ribitylamino)uracil + Orthophosphate (R07280, EC 3.1.3.104). Catalysed by 5-amino-6-(5-phospho-D-ribitylamino)uracil phosphatase: STAB901_07165.
  Riboflavin => FMN. ATP + Riboflavin <=> ADP + FMN (R00549, EC 2.7.1.26). Catalysed by riboflavin kinase / FMN adenylyltransferase: STAB901_05390.
  FMN => FAD. ATP + FMN <=> Diphosphate + FAD (R00161, EC 2.7.7.2). Catalysed by riboflavin kinase / FMN adenylyltransferase: STAB901_05390.
  Adenylyl-[sulfur-carrier protein] => Thiocarboxy-[sulfur-carrier protein]. [Enzyme]-S-sulfanylcysteine + Adenylyl-[sulfur-carrier protein] + Reduced acceptor <=> AMP + Thiocarboxy-[sulfur-carrier protein] + [Enzyme]-cysteine + Acceptor (R07461, EC 2.8.1.4). Catalysed by tRNA uracil 4-sulfurtransferase: STAB901_03425.
  Quinolinate => Nicotinate D-ribonucleotide. Nicotinate D-ribonucleotide + Diphosphate + CO2 <=> Quinolinate + 5-Phospho-alpha-D-ribose 1-diphosphate (R03348, EC 2.4.2.19). Catalysed by nicotinate-nucleotide pyrophosphorylase (carboxylating): STAB901_01125.
  Deamino-NAD+ => NAD+. ATP + Deamino-NAD+ + Ammonia <=> AMP + Diphosphate + NAD+ (R00189, EC 6.3.1.5). Catalysed by NAD+ synthase: nadE (STAB901_06820).
  D-Fructose 6-phosphate => D-Mannose 6-phosphate. D-Mannose 6-phosphate <=> D-Fructose 6-phosphate (R00772, EC 5.3.1.8). Catalysed by mannose-6-phosphate isomerase: STAB901_07450.
  7,8-Dihydroneopterin => 6-(Hydroxymethyl)-7,8-dihydropterin. 7,8-Dihydroneopterin <=> Glycolaldehyde + 6-(Hydroxymethyl)-7,8-dihydropterin (R03504, EC 4.1.2.25). Catalysed by 7,8-dihydroneopterin aldolase/epimerase/oxygenase: STAB901_04765.
  Dihydropteroate => Dihydrofolate. ATP + Dihydropteroate + L-Glutamate <=> ADP + Orthophosphate + Dihydrofolate (R02237, EC 6.3.2.12, 6.3.2.17). Catalysed by dihydrofolate synthase / folylpolyglutamate synthase: STAB901_03410.
  Dihydrofolate <=> Tetrahydrofolate. Tetrahydrofolate + NAD+ <=> Dihydrofolate + NADH + H+ (R00936, EC 1.5.1.3). Catalysed by dihydrofolate reductase: STAB901_03710.
  Dihydrofolate <=> Tetrahydrofolate. Tetrahydrofolate + NADP+ <=> Dihydrofolate + NADPH + H+ (R00939, EC 1.5.1.3). Catalysed by dihydrofolate reductase: STAB901_03710.
  D-Glucose 1-phosphate => UDP-glucose. UTP + D-Glucose 1-phosphate <=> Diphosphate + UDP-glucose (R00289, EC 2.7.7.9). Catalysed by UTP--glucose-1-phosphate uridylyltransferase: STAB901_01210, STAB901_09030.
  2-Dehydropantoate => (R)-Pantoate. (R)-Pantoate + NADP+ <=> 2-Dehydropantoate + NADPH + H+ (R02472, EC 1.1.1.169). Catalysed by 2-dehydropantoate 2-reductase: STAB901_03560.
  D-4'-Phosphopantothenate => (R)-4'-Phosphopantothenoyl-L-cysteine. CTP + D-4'-Phosphopantothenate + L-Cysteine <=> CMP + Diphosphate + (R)-4'-Phosphopantothenoyl-L-cysteine (R04231, EC 6.3.2.5). Catalysed by phosphopantothenate---cysteine ligase (CTP): STAB901_05265.
  (R)-4'-Phosphopantothenoyl-L-cysteine => Pantetheine 4'-phosphate. (R)-4'-Phosphopantothenoyl-L-cysteine <=> Pantetheine 4'-phosphate + CO2 (R03269, EC 4.1.1.36). Catalysed by phosphopantothenoylcysteine decarboxylase: STAB901_05270.
  Pantetheine 4'-phosphate => Dephospho-CoA. ATP + Pantetheine 4'-phosphate <=> Diphosphate + Dephospho-CoA (R03035, EC 2.7.7.3). Catalysed by pantetheine-phosphate adenylyltransferase: STAB901_06315.
  L-Valine <=> 3-Methyl-2-oxobutanoic acid. L-Valine + 2-Oxoglutarate <=> 3-Methyl-2-oxobutanoic acid + L-Glutamate (R01214, EC 2.6.1.42). Catalysed by branched-chain amino acid aminotransferase: STAB901_03830.
  Dihydrolipoylprotein => Enzyme N6-(dihydrolipoyl)lysine. Dihydrolipoylprotein + Lipoyl-carrier protein E2 <=> Glycine cleavage system H + Enzyme N6-(dihydrolipoyl)lysine (R12432, EC 2.3.1.204). Catalysed by lipoyl-[GcvH]:protein N-lipoyltransferase: STAB901_05260.
  GTP => 7,8-Dihydroneopterin 3'-triphosphate. GTP + H2O <=> 7,8-Dihydroneopterin 3'-triphosphate + Formate (R00424, EC 3.5.4.16). Catalysed by GTP cyclohydrolase IA: STAB901_04755.
  NAD+ => NADP+. ATP + NAD+ <=> ADP + NADP+ (R00104, EC 2.7.1.23). Catalysed by NAD+ kinase: STAB901_04885.
  Dihydrofolate <=> Folate. Dihydrofolate + NAD+ <=> Folate + NADH + H+ (R02235, EC 1.5.1.3). Catalysed by dihydrofolate reductase: STAB901_03710.
  Folate => Tetrahydrofolate. Tetrahydrofolate + 2 NAD+ <=> Folate + 2 NADH + 2 H+ (R00937, EC 1.5.1.3). Catalysed by dihydrofolate reductase: STAB901_03710.
  Tetrahydrofolate <=> THF-L-glutamate. ATP + Tetrahydrofolate + L-Glutamate <=> ADP + Orthophosphate + THF-L-glutamate (R00942, EC 6.3.2.17). Catalysed by dihydrofolate synthase / folylpolyglutamate synthase: STAB901_03410.
  Folate => Tetrahydrofolate. Tetrahydrofolate + 2 NADP+ <=> Folate + 2 NADPH + 2 H+ (R00940, EC 1.5.1.3). Catalysed by dihydrofolate reductase: STAB901_03710.
  Dihydrofolate <=> Folate. Dihydrofolate + NADP+ <=> Folate + NADPH + H+ (R02236, EC 1.5.1.3). Catalysed by dihydrofolate reductase: STAB901_03710.
  Enzyme N6-(dihydrolipoyl)lysine <=> Enzyme N6-(lipoyl)lysine. Enzyme N6-(dihydrolipoyl)lysine + NAD+ <=> Enzyme N6-(lipoyl)lysine + NADH + H+ (R07618, EC 1.8.1.4). Catalysed by dihydrolipoyl dehydrogenase: STAB901_04355.
  Pyridoxal <=> Pyridoxal phosphate. ATP + Pyridoxal <=> ADP + Pyridoxal phosphate (R00174, EC 2.7.1.35). Catalysed by pyridoxine kinase: STAB901_05205, STAB901_07835.
  L-Methionine => S-Adenosyl-L-methionine. Orthophosphate + Diphosphate + S-Adenosyl-L-methionine <=> ATP + L-Methionine + H2O (R00177, EC 2.5.1.6). Catalysed by S-adenosylmethionine synthetase: STAB901_02505, STAB901_05805.
  Nicotinate => Nicotinate D-ribonucleotide. Nicotinate D-ribonucleotide + Diphosphate + ADP + Orthophosphate <=> Nicotinate + 5-Phospho-alpha-D-ribose 1-diphosphate + ATP + H2O + H+ (R01724, EC 6.3.4.21). Catalysed by nicotinate phosphoribosyltransferase: STAB901_06825.
  Pyridoxine <=> Pyridoxine phosphate. ATP + Pyridoxine <=> ADP + Pyridoxine phosphate (R01909, EC 2.7.1.35). Catalysed by pyridoxine kinase: STAB901_05205, STAB901_07835.
  L-Cysteine => [Enzyme]-S-sulfanylcysteine. [Enzyme]-cysteine + L-Cysteine <=> [Enzyme]-S-sulfanylcysteine + L-Alanine (R07460, EC 2.8.1.7). Catalysed by cysteine desulfurase: STAB901_03420, STAB901_04865.
  Octanoic acid => [Lipoyl-carrier protein E2]-N6-octanoyl-L-lysine. ATP + Octanoic acid + Lipoyl-carrier protein E2 <=> [Lipoyl-carrier protein E2]-N6-octanoyl-L-lysine + AMP + Diphosphate (R12429, EC 6.3.1.20). Catalysed by lipoate---protein ligase: STAB901_04365, STAB901_05230.
  7,8-Dihydrobiopterin => Tetrahydrobiopterin. Tetrahydrobiopterin + NADP+ <=> 7,8-Dihydrobiopterin + NADPH + H+ (R11765, EC 1.5.1.3). Catalysed by dihydrofolate reductase: STAB901_03710.
  THF-polyglutamate <=> THF-polyglutamate. ATP + THF-polyglutamate(n) + L-Glutamate <=> ADP + Orthophosphate + THF-polyglutamate(n+1) (R04241, EC 6.3.2.17). Catalysed by dihydrofolate synthase / folylpolyglutamate synthase: STAB901_03410.

Other genes on the map
  STAB901_04770: 2-amino-4-hydroxy-6-hydroxymethyldihydropteridine pyrophosphokinase [K00950; EC 2.7.6.3]

Modules complete in this genome
  C1-unit interconversion, prokaryotes (M00140)
